Transport in Limosilactobacillus frumenti
Subsystem of Limosilactobacillus_frumenti_MAG_01_testmultiplegenomes (TheMEMOLab/SalmonMicrobialGenomeAtlas_SMGA), a genome-scale metabolic model of Limosilactobacillus frumenti. It holds 130 reactions and 66 genes.
The model file names no subsystems; reactions are grouped by the subsystem or pathway that their identifiers have in BiGG, VMH, KEGG or MetaCyc, so a group may be only a fragment of its pathway.

- Trehalose [extracellular space] + Phosphoenolpyruvate [cytosol] <=> Pyruvate [cytosol] + Alpha,alpha'-Trehalose 6-phosphate [cytosol]. trehalose transport via PEP Pyr PTS, encoded by Limosilactobacillus_frumenti_MAG_01__testmultiplegenomes.RAST.CDS.15 or Limosilactobacillus_frumenti_MAG_01__testmultiplegenomes.RAST.CDS.14 or Limosilactobacillus_frumenti_MAG_01__testmultiplegenomes.RAST.CDS.1149.
- N-Acetyl-D-glucosamine [extracellular space] + Phosphoenolpyruvate [cytosol] <=> Pyruvate [cytosol] + N-Acetyl-D-glucosamine 6-phosphate [cytosol]. N Acetyl D glucosamine transport via PEP Pyr PTS, encoded by Limosilactobacillus_frumenti_MAG_01__testmultiplegenomes.RAST.CDS.1149 or Limosilactobacillus_frumenti_MAG_01__testmultiplegenomes.RAST.CDS.14 or Limosilactobacillus_frumenti_MAG_01__testmultiplegenomes.RAST.CDS.15.
- Arbutin [extracellular space] + Phosphoenolpyruvate [cytosol] <=> Pyruvate [cytosol] + Arbutin 6-phosphate [cytosol]. arbutin transport via PEP Pyr PTS, encoded by Limosilactobacillus_frumenti_MAG_01__testmultiplegenomes.RAST.CDS.15 or Limosilactobacillus_frumenti_MAG_01__testmultiplegenomes.RAST.CDS.14 or Limosilactobacillus_frumenti_MAG_01__testmultiplegenomes.RAST.CDS.1149.
- Cellobiose [extracellular space] + Phosphoenolpyruvate [cytosol] <=> Pyruvate [cytosol] + 6-Phospho-beta-D-glucosyl-(1,4)-D-glucose [cytosol]. cellobiose transport via PEP Pyr PTS, encoded by Limosilactobacillus_frumenti_MAG_01__testmultiplegenomes.RAST.CDS.800.
- D-Fructose [extracellular space] + Phosphoenolpyruvate [cytosol] <=> Pyruvate [cytosol] + D-Fructose 1-phosphate [cytosol]. D fructose transport via PEP Pyr PTS, encoded by Limosilactobacillus_frumenti_MAG_01__testmultiplegenomes.RAST.CDS.81 or (Limosilactobacillus_frumenti_MAG_01__testmultiplegenomes.RAST.CDS.14 or Limosilactobacillus_frumenti_MAG_01__testmultiplegenomes.RAST.CDS.1149 or Limosilactobacillus_frumenti_MAG_01__testmultiplegenomes.RAST.CDS.15) or Limosilactobacillus_frumenti_MAG_01__testmultiplegenomes.RAST.CDS.81 or Limosilactobacillus_frumenti_MAG_01__testmultiplegenomes.RAST.CDS.81.
- Galactitol [extracellular space] + Phosphoenolpyruvate [cytosol] <=> Pyruvate [cytosol] + Galactitol 1-phosphate [cytosol]. Galactitol transport via PEP Pyr PTS, encoded by ((Limosilactobacillus_frumenti_MAG_01__testmultiplegenomes.RAST.CDS.15 or Limosilactobacillus_frumenti_MAG_01__testmultiplegenomes.RAST.CDS.14 or Limosilactobacillus_frumenti_MAG_01__testmultiplegenomes.RAST.CDS.1149) and Limosilactobacillus_frumenti_MAG_01__testmultiplegenomes.RAST.CDS.157) or Limosilactobacillus_frumenti_MAG_01__testmultiplegenomes.RAST.CDS.158 or Limosilactobacillus_frumenti_MAG_01__testmultiplegenomes.RAST.CDS.159.
- D-Glucosamine [extracellular space] + Phosphoenolpyruvate [cytosol] <=> Pyruvate [cytosol] + D-Glucosamine 6-phosphate [cytosol]. D glucosamine transport via PEP Pyr PTS, encoded by Limosilactobacillus_frumenti_MAG_01__testmultiplegenomes.RAST.CDS.1149 or Limosilactobacillus_frumenti_MAG_01__testmultiplegenomes.RAST.CDS.14 or Limosilactobacillus_frumenti_MAG_01__testmultiplegenomes.RAST.CDS.15.
- Maltose [extracellular space] + Phosphoenolpyruvate [cytosol] <=> Pyruvate [cytosol] + Maltose 6'-phosphate [cytosol]. maltose transport via PEP Pyr PTS, encoded by Limosilactobacillus_frumenti_MAG_01__testmultiplegenomes.RAST.CDS.14 or Limosilactobacillus_frumenti_MAG_01__testmultiplegenomes.RAST.CDS.1149 or Limosilactobacillus_frumenti_MAG_01__testmultiplegenomes.RAST.CDS.15.
- D-Mannose [extracellular space] + Phosphoenolpyruvate [cytosol] <=> Pyruvate [cytosol] + D-Mannose 6-phosphate [cytosol]. D mannose transport via PEP Pyr PTS, encoded by Limosilactobacillus_frumenti_MAG_01__testmultiplegenomes.RAST.CDS.15 or Limosilactobacillus_frumenti_MAG_01__testmultiplegenomes.RAST.CDS.14 or Limosilactobacillus_frumenti_MAG_01__testmultiplegenomes.RAST.CDS.1149.
- D-Mannitol [extracellular space] + Phosphoenolpyruvate [cytosol] <=> Pyruvate [cytosol] + D-Mannitol 1-phosphate [cytosol]. mannitol transport via PEP Pyr PTS, encoded by Limosilactobacillus_frumenti_MAG_01__testmultiplegenomes.RAST.CDS.14 or Limosilactobacillus_frumenti_MAG_01__testmultiplegenomes.RAST.CDS.1149 or Limosilactobacillus_frumenti_MAG_01__testmultiplegenomes.RAST.CDS.15.
- Salicin [extracellular space] + Phosphoenolpyruvate [cytosol] <=> Pyruvate [cytosol] + salc6p [cytosol]. salicin transport via PEP Pyr PTS, encoded by Limosilactobacillus_frumenti_MAG_01__testmultiplegenomes.RAST.CDS.1149 or Limosilactobacillus_frumenti_MAG_01__testmultiplegenomes.RAST.CDS.14 or Limosilactobacillus_frumenti_MAG_01__testmultiplegenomes.RAST.CDS.15.
- Sucrose [extracellular space] + Phosphoenolpyruvate [cytosol] <=> Pyruvate [cytosol] + Sucrose 6-phosphate [cytosol]. sucrose transport via PEP Pyr PTS, encoded by Limosilactobacillus_frumenti_MAG_01__testmultiplegenomes.RAST.CDS.15 or Limosilactobacillus_frumenti_MAG_01__testmultiplegenomes.RAST.CDS.1149 or Limosilactobacillus_frumenti_MAG_01__testmultiplegenomes.RAST.CDS.14.
- D-Sorbitol [extracellular space] + Phosphoenolpyruvate [cytosol] <=> Pyruvate [cytosol] + D-Sorbitol 6-phosphate [cytosol]. D sorbitol transport via PEP Pyr PTS periplasm, encoded by Limosilactobacillus_frumenti_MAG_01__testmultiplegenomes.RAST.CDS.15 or Limosilactobacillus_frumenti_MAG_01__testmultiplegenomes.RAST.CDS.1149 or Limosilactobacillus_frumenti_MAG_01__testmultiplegenomes.RAST.CDS.14.
- ATP [cytosol] + H2O [cytosol] + Phosphate [extracellular space] => H+ [cytosol] + ADP [cytosol] + 2 Phosphate [cytosol]. phosphate transporting ATPase (EC 3.6.3.27, 3.A.1.7.-, 7.3.2.1), encoded by Limosilactobacillus_frumenti_MAG_01__testmultiplegenomes.RAST.CDS.1456 or (Limosilactobacillus_frumenti_MAG_01__testmultiplegenomes.RAST.CDS.462 or Limosilactobacillus_frumenti_MAG_01__testmultiplegenomes.RAST.CDS.1432 or Limosilactobacillus_frumenti_MAG_01__testmultiplegenomes.RAST.CDS.1415 or Limosilactobacillus_frumenti_MAG_01__testmultiplegenomes.RAST.CDS.484).
- ATP [cytosol] + H2O [cytosol] + Protoheme [extracellular space] <=> H+ [cytosol] + ADP [cytosol] + Phosphate [cytosol] + Protoheme [cytosol]. Heme transport via ABC system, encoded by unknown gene.
- ATP [cytosol] + H2O [cytosol] + L-Glutamine [extracellular space] => H+ [cytosol] + ADP [cytosol] + Phosphate [cytosol] + L-Glutamine [cytosol]. ATP phosphohydrolase polar amino acid importing (EC 3.6.3.21, 7.4.2.1), encoded by (Limosilactobacillus_frumenti_MAG_01__testmultiplegenomes.RAST.CDS.1033 or Limosilactobacillus_frumenti_MAG_01__testmultiplegenomes.RAST.CDS.215) or Limosilactobacillus_frumenti_MAG_01__testmultiplegenomes.RAST.CDS.215.
- L-Glutamine [extracellular space] + H+ [extracellular space] <=> H+ [cytosol] + L-Glutamine [cytosol]. TRANS RXNBWI 115637cemaizeexpGLN, encoded by unknown gene.
- ATP [cytosol] + H2O [cytosol] + L-Leucine [extracellular space] => H+ [cytosol] + ADP [cytosol] + Phosphate [cytosol] + L-Leucine [cytosol]. nonpolar amino acid transporting ATPase (EC 3.6.3.22), encoded by Limosilactobacillus_frumenti_MAG_01__testmultiplegenomes.RAST.CDS.693.
- H+ [extracellular space] + L-Leucine [extracellular space] <=> H+ [cytosol] + L-Leucine [cytosol]. TRANS RXNBWI 115637cemaizeexpLEU, encoded by unknown gene.
- ATP [cytosol] + H2O [cytosol] + Putrescine [extracellular space] => H+ [cytosol] + ADP [cytosol] + Phosphate [cytosol] + Putrescine [cytosol]. putrescine transport via ABC system (EC 3.6.3.31), encoded by Limosilactobacillus_frumenti_MAG_01__testmultiplegenomes.RAST.CDS.1544 or Limosilactobacillus_frumenti_MAG_01__testmultiplegenomes.RAST.CDS.1543 or Limosilactobacillus_frumenti_MAG_01__testmultiplegenomes.RAST.CDS.1546 or Limosilactobacillus_frumenti_MAG_01__testmultiplegenomes.RAST.CDS.1545.
- H+ [extracellular space] + Putrescine [extracellular space] <=> H+ [cytosol] + Putrescine [cytosol]. Transport of putrescine extracellular, encoded by unknown gene.
- ATP [cytosol] + H2O [cytosol] + L-Valine [extracellular space] => H+ [cytosol] + ADP [cytosol] + Phosphate [cytosol] + L-Valine [cytosol]. nonpolar amino acid transporting ATPase (EC 3.6.3.22), encoded by Limosilactobacillus_frumenti_MAG_01__testmultiplegenomes.RAST.CDS.693.
- H+ [extracellular space] + L-Valine [extracellular space] <=> H+ [cytosol] + L-Valine [cytosol]. TRANS RXNBWI 115637cemaizeexpVAL, encoded by unknown gene.
- ATP [cytosol] + H2O [cytosol] + Thiamin [extracellular space] => H+ [cytosol] + ADP [cytosol] + Phosphate [cytosol] + Thiamin [cytosol]. thiamine transport via ABC system (EC 7.6.2.p), encoded by Limosilactobacillus_frumenti_MAG_01__testmultiplegenomes.RAST.CDS.1350 or Limosilactobacillus_frumenti_MAG_01__testmultiplegenomes.RAST.CDS.1351.
- H+ [extracellular space] + Thiamin [extracellular space] <=> H+ [cytosol] + Thiamin [cytosol]. Thiamine transporter, encoded by unknown gene.
- ATP [cytosol] + H2O [cytosol] + L-Isoleucine [extracellular space] => H+ [cytosol] + ADP [cytosol] + Phosphate [cytosol] + L-Isoleucine [cytosol]. nonpolar amino acid transporting ATPase (EC 3.6.3.22), encoded by Limosilactobacillus_frumenti_MAG_01__testmultiplegenomes.RAST.CDS.693.
- H+ [extracellular space] + L-Isoleucine [extracellular space] <=> H+ [cytosol] + L-Isoleucine [cytosol]. TRANS RXNBWI 115637cemaizeexpILE, encoded by unknown gene.
- ATP [cytosol] + H2O [cytosol] + D-Methionine [extracellular space] => H+ [cytosol] + ADP [cytosol] + Phosphate [cytosol] + D-Methionine [cytosol]. D methionine transport via ABC system (EC 7.4.2.j), encoded by Limosilactobacillus_frumenti_MAG_01__testmultiplegenomes.RAST.CDS.1129 and Limosilactobacillus_frumenti_MAG_01__testmultiplegenomes.RAST.CDS.1128.
- ATP [cytosol] + H2O [cytosol] + Iron (Fe3+) [extracellular space] => H+ [cytosol] + ADP [cytosol] + Phosphate [cytosol] + Iron (Fe3+) [cytosol]. ATP phosphohydrolase ferric ion transporting (EC 3.6.3.30, 7.2.2.e), encoded by unknown gene.
- H+ [extracellular space] + Uracil [extracellular space] <=> H+ [cytosol] + Uracil [cytosol]. Uracil permease (EC 2.A.40.-.-), encoded by Limosilactobacillus_frumenti_MAG_01__testmultiplegenomes.RAST.CDS.1146 or Limosilactobacillus_frumenti_MAG_01__testmultiplegenomes.RAST.CDS.1146.
- H+ [extracellular space] + Xanthine [extracellular space] <=> H+ [cytosol] + Xanthine [cytosol]. TRANS RXN 206ce (EC 2.A.40.-.-), encoded by Limosilactobacillus_frumenti_MAG_01__testmultiplegenomes.RAST.CDS.719.
- Potassium [extracellular space] <=> Potassium [cytosol]. TRANS RXN 187ce (EC 1.A.1.-.-), encoded by Limosilactobacillus_frumenti_MAG_01__testmultiplegenomes.RAST.CDS.895.
- H+ [extracellular space] + Potassium [extracellular space] + Zinc [cytosol] <=> H+ [cytosol] + Zinc [extracellular space] + Potassium [cytosol]. ZN2t4, encoded by Limosilactobacillus_frumenti_MAG_01__testmultiplegenomes.RAST.CDS.1039.
- H+ [extracellular space] + Potassium [extracellular space] + Cadmium [cytosol] <=> H+ [cytosol] + Cadmium [extracellular space] + Potassium [cytosol]. cadminum transport out via antiport, encoded by Limosilactobacillus_frumenti_MAG_01__testmultiplegenomes.RAST.CDS.1039.
- ATP [cytosol] + H2O [cytosol] + Zinc [extracellular space] => H+ [cytosol] + ADP [cytosol] + Phosphate [cytosol] + Zinc [cytosol]. zinc transport via ABC system (EC 3.A.1.15.-, 7.2.2.s), encoded by Limosilactobacillus_frumenti_MAG_01__testmultiplegenomes.RAST.CDS.842 or Limosilactobacillus_frumenti_MAG_01__testmultiplegenomes.RAST.CDS.840 or Limosilactobacillus_frumenti_MAG_01__testmultiplegenomes.RAST.CDS.841.
- 2 H+ [cytosol] + Sodium [extracellular space] <=> 2 H+ [extracellular space] + Sodium [cytosol]. TRANS RXNBWI 115525cemaizeexpNA plus, encoded by (Limosilactobacillus_frumenti_MAG_01__testmultiplegenomes.RAST.CDS.414 or Limosilactobacillus_frumenti_MAG_01__testmultiplegenomes.RAST.CDS.1353) or (Limosilactobacillus_frumenti_MAG_01__testmultiplegenomes.RAST.CDS.414 or Limosilactobacillus_frumenti_MAG_01__testmultiplegenomes.RAST.CDS.1353) or Limosilactobacillus_frumenti_MAG_01__testmultiplegenomes.RAST.CDS.432 or Limosilactobacillus_frumenti_MAG_01__testmultiplegenomes.RAST.CDS.1338 or Limosilactobacillus_frumenti_MAG_01__testmultiplegenomes.RAST.CDS.768.
- L-Aspartate [extracellular space] + H+ [extracellular space] <=> H+ [cytosol] + L-Aspartate [cytosol]. TRANS RXNBWI 115637cemaizeexpL ASPARTATE, encoded by Limosilactobacillus_frumenti_MAG_01__testmultiplegenomes.RAST.CDS.587.
- ATP [cytosol] + H2O [cytosol] + L-Methionine [extracellular space] => H+ [cytosol] + ADP [cytosol] + Phosphate [cytosol] + L-Methionine [cytosol]. nonpolar amino acid transporting ATPase (EC 3.6.3.22), encoded by (Limosilactobacillus_frumenti_MAG_01__testmultiplegenomes.RAST.CDS.1128 and Limosilactobacillus_frumenti_MAG_01__testmultiplegenomes.RAST.CDS.1129) or Limosilactobacillus_frumenti_MAG_01__testmultiplegenomes.RAST.CDS.1130.
- H+ [extracellular space] + L-Methionine [extracellular space] <=> H+ [cytosol] + L-Methionine [cytosol]. TRANS RXNBWI 115637cemaizeexpMET, encoded by unknown gene.
- D-Glucose [extracellular space] + Phosphoenolpyruvate [cytosol] => Pyruvate [cytosol] + D-Glucose 6-phosphate [cytosol]. D glucose transport via PEP Pyr PTS, encoded by (Limosilactobacillus_frumenti_MAG_01__testmultiplegenomes.RAST.CDS.15 or Limosilactobacillus_frumenti_MAG_01__testmultiplegenomes.RAST.CDS.1149 or Limosilactobacillus_frumenti_MAG_01__testmultiplegenomes.RAST.CDS.14) or Limosilactobacillus_frumenti_MAG_01__testmultiplegenomes.RAST.CDS.16.
- Folate [extracellular space] + H+ [extracellular space] <=> H+ [cytosol] + Folate [cytosol]. folate transport via proton simport, encoded by unknown gene.
- H+ [extracellular space] + L-Histidine [extracellular space] <=> H+ [cytosol] + L-Histidine [cytosol]. TRANS RXNBWI 115637cemaizeexpHIS, encoded by unknown gene.
- H+ [extracellular space] + L-Threonine [extracellular space] <=> H+ [cytosol] + L-Threonine [cytosol]. TRANS RXNBWI 115637cemaizeexpTHR, encoded by unknown gene.
- H+ [extracellular space] + L-Tyrosine [extracellular space] <=> H+ [cytosol] + L-Tyrosine [cytosol]. TRANS RXNBWI 115637cemaizeexpTYR (EC 2.A.3.1.-), encoded by unknown gene.
- L-Arginine [extracellular space] + H+ [extracellular space] <=> H+ [cytosol] + L-Arginine [cytosol]. TRANS RXNBWI 115637cemaizeexpARG, encoded by unknown gene.
- L-Arginine [extracellular space] + Ornithine [cytosol] <=> Ornithine [extracellular space] + L-Arginine [cytosol]. arginineornithine antiporter periplasm, encoded by Limosilactobacillus_frumenti_MAG_01__testmultiplegenomes.RAST.CDS.605 or Limosilactobacillus_frumenti_MAG_01__testmultiplegenomes.RAST.CDS.1299 or Limosilactobacillus_frumenti_MAG_01__testmultiplegenomes.RAST.CDS.1472 or Limosilactobacillus_frumenti_MAG_01__testmultiplegenomes.RAST.CDS.1115 or Limosilactobacillus_frumenti_MAG_01__testmultiplegenomes.RAST.CDS.1476 or Limosilactobacillus_frumenti_MAG_01__testmultiplegenomes.RAST.CDS.717 or Limosilactobacillus_frumenti_MAG_01__testmultiplegenomes.RAST.CDS.863.
- H+ [extracellular space] + L-Phenylalanine [extracellular space] <=> H+ [cytosol] + L-Phenylalanine [cytosol]. TRANS RXNBWI 115637cemaizeexpPHE (EC 2.A.3.1.-), encoded by unknown gene.
- H+ [extracellular space] + L-Serine [extracellular space] <=> H+ [cytosol] + L-Serine [cytosol]. TRANS RXNBWI 115637cemaizeexpSER (EC 2.A.42.-.-), encoded by Limosilactobacillus_frumenti_MAG_01__testmultiplegenomes.RAST.CDS.1486 or Limosilactobacillus_frumenti_MAG_01__testmultiplegenomes.RAST.CDS.217 or Limosilactobacillus_frumenti_MAG_01__testmultiplegenomes.RAST.CDS.1487.
- H+ [extracellular space] + pnto_R [extracellular space] <=> H+ [cytosol] + pnto_R [cytosol]. Pantothenate reversible transport via proton symport, encoded by unknown gene.
- Nicotinate [extracellular space] <=> Nicotinate [cytosol]. Nicotinate transport Plasma membrane, encoded by unknown gene.
- H2O [extracellular space] <=> H2O [cytosol]. TRANS RXNBWI 115401cemaizeexpOH, encoded by unknown gene.
- CO2 [extracellular space] <=> CO2 [cytosol]. CO2 transporter via diffusion, encoded by unknown gene.
- O2 [extracellular space] => O2 [cytosol]. TRANS RXNAVI 26568ce, encoded by unknown gene.
- H+ [cytosol] + Acetate [cytosol] => Acetate [extracellular space] + H+ [extracellular space]. acetate reversible transport via proton symport (EC 2.A.1.13.-), encoded by unknown gene.
- D-Alanine [extracellular space] + H+ [extracellular space] <=> H+ [cytosol] + D-Alanine [cytosol]. D alanine transport via proton symport (EC 2.A.3.1.-), encoded by (Limosilactobacillus_frumenti_MAG_01__testmultiplegenomes.RAST.CDS.1487 or Limosilactobacillus_frumenti_MAG_01__testmultiplegenomes.RAST.CDS.217 or Limosilactobacillus_frumenti_MAG_01__testmultiplegenomes.RAST.CDS.1486) or (Limosilactobacillus_frumenti_MAG_01__testmultiplegenomes.RAST.CDS.217 or Limosilactobacillus_frumenti_MAG_01__testmultiplegenomes.RAST.CDS.1486 or Limosilactobacillus_frumenti_MAG_01__testmultiplegenomes.RAST.CDS.1487).
- L-Alanine [extracellular space] + H+ [extracellular space] <=> H+ [cytosol] + L-Alanine [cytosol]. TRANS RXNBWI 115637cemaizeexpL ALPHA ALANINE, encoded by unknown gene.
- D Arabinose [extracellular space] => D Arabinose [cytosol]. Transport of arabinose low affinity extracellular, encoded by unknown gene.
- L-Arabinose [extracellular space] + H+ [extracellular space] <=> H+ [cytosol] + L-Arabinose [cytosol]. L arabinose transport via proton symport, encoded by Limosilactobacillus_frumenti_MAG_01__testmultiplegenomes.RAST.CDS.1309 or Limosilactobacillus_frumenti_MAG_01__testmultiplegenomes.RAST.CDS.1310.
- L-Asparagine [extracellular space] + H+ [extracellular space] <=> H+ [cytosol] + L-Asparagine [cytosol]. TRANS RXNBWI 115637cemaizeexpASN, encoded by unknown gene.
- H+ [cytosol] + Calcium [extracellular space] => H+ [extracellular space] + Calcium [cytosol]. calcium transport inout via proton antiporter (EC 2.A.19.-.-), encoded by unknown gene.
- ATP [cytosol] + H2O [cytosol] + Cadmium [cytosol] => H+ [cytosol] + ADP [cytosol] + Phosphate [cytosol] + Cadmium [extracellular space]. Cadmium translocating P type ATPase (EC 3.6.3.3, 3.6.3.46, 3.A.3.-.-), encoded by Limosilactobacillus_frumenti_MAG_01__testmultiplegenomes.RAST.CDS.775 or Limosilactobacillus_frumenti_MAG_01__testmultiplegenomes.RAST.CDS.888.
- ATP [cytosol] + H2O [cytosol] + alaasp [extracellular space] => H+ [cytosol] + ADP [cytosol] + Phosphate [cytosol] + alaasp [cytosol]. oligopeptide transporting ATPase (EC 3.6.3.23, 3.A.1.5.-), encoded by Limosilactobacillus_frumenti_MAG_01__testmultiplegenomes.RAST.CDS.238.
- ATP [cytosol] + H2O [cytosol] + L glycinylglutamate [extracellular space] => H+ [cytosol] + ADP [cytosol] + Phosphate [cytosol] + L glycinylglutamate [cytosol]. Dipeptide transport via ABC system gly glu, encoded by Limosilactobacillus_frumenti_MAG_01__testmultiplegenomes.RAST.CDS.238.
- ATP [cytosol] + H2O [cytosol] + L Glycinylmethionine [extracellular space] => H+ [cytosol] + ADP [cytosol] + Phosphate [cytosol] + L Glycinylmethionine [cytosol]. oligopeptide transporting ATPase (EC 3.6.3.23, 3.A.1.5.-), encoded by Limosilactobacillus_frumenti_MAG_01__testmultiplegenomes.RAST.CDS.238.
- ATP [cytosol] + H2O [cytosol] + metala [extracellular space] => H+ [cytosol] + ADP [cytosol] + Phosphate [cytosol] + metala [cytosol]. Dipeptide transport via ABC system met ala, encoded by Limosilactobacillus_frumenti_MAG_01__testmultiplegenomes.RAST.CDS.238.
- ATP [cytosol] + H2O [cytosol] + glyasp [extracellular space] => H+ [cytosol] + ADP [cytosol] + Phosphate [cytosol] + glyasp [cytosol]. oligopeptide transporting ATPase (EC 3.6.3.23), encoded by Limosilactobacillus_frumenti_MAG_01__testmultiplegenomes.RAST.CDS.238.
- ATP [cytosol] + H2O [cytosol] + Glycylproline [extracellular space] => H+ [cytosol] + ADP [cytosol] + Phosphate [cytosol] + Glycylproline [cytosol]. Dipeptide transport via ABC system gly pro L, encoded by Limosilactobacillus_frumenti_MAG_01__testmultiplegenomes.RAST.CDS.238.
- ATP [cytosol] + H2O [cytosol] + Cys Gly [extracellular space] => H+ [cytosol] + ADP [cytosol] + Phosphate [cytosol] + Cys Gly [cytosol]. oligopeptide transporting ATPase (EC 3.6.3.23, 3.A.1.5.-), encoded by Limosilactobacillus_frumenti_MAG_01__testmultiplegenomes.RAST.CDS.238.
- ATP [cytosol] + H2O [cytosol] + alagln [extracellular space] => H+ [cytosol] + ADP [cytosol] + Phosphate [cytosol] + alagln [cytosol]. oligopeptide transporting ATPase (EC 3.6.3.23, 3.A.1.5.-), encoded by Limosilactobacillus_frumenti_MAG_01__testmultiplegenomes.RAST.CDS.238.
- ATP [cytosol] + H2O [cytosol] + alaglu [extracellular space] => H+ [cytosol] + ADP [cytosol] + Phosphate [cytosol] + alaglu [cytosol]. Dipeptide transport via ABC system ala glu, encoded by Limosilactobacillus_frumenti_MAG_01__testmultiplegenomes.RAST.CDS.238.
- ATP [cytosol] + H2O [cytosol] + L-alanylglycine [extracellular space] => H+ [cytosol] + ADP [cytosol] + Phosphate [cytosol] + L-alanylglycine [cytosol]. oligopeptide transporting ATPase (EC 3.6.3.23, 3.A.1.5.-), encoded by Limosilactobacillus_frumenti_MAG_01__testmultiplegenomes.RAST.CDS.238.
- ATP [cytosol] + H2O [cytosol] + L alaninylhistidine [extracellular space] => H+ [cytosol] + ADP [cytosol] + Phosphate [cytosol] + L alaninylhistidine [cytosol]. oligopeptide transporting ATPase (EC 3.6.3.23, 3.A.1.5.-), encoded by Limosilactobacillus_frumenti_MAG_01__testmultiplegenomes.RAST.CDS.238.
- ATP [cytosol] + H2O [cytosol] + L alaninylleucine [extracellular space] => H+ [cytosol] + ADP [cytosol] + Phosphate [cytosol] + L alaninylleucine [cytosol]. oligopeptide transporting ATPase (EC 3.6.3.23, 3.A.1.5.-), encoded by Limosilactobacillus_frumenti_MAG_01__testmultiplegenomes.RAST.CDS.238.
- ATP [cytosol] + H2O [cytosol] + L alaninylthreonine [extracellular space] => H+ [cytosol] + ADP [cytosol] + Phosphate [cytosol] + L alaninylthreonine [cytosol]. Dipeptide transport via ABC system ala thr, encoded by Limosilactobacillus_frumenti_MAG_01__testmultiplegenomes.RAST.CDS.238.
- ATP [cytosol] + H2O [cytosol] + glyasn [extracellular space] => H+ [cytosol] + ADP [cytosol] + Phosphate [cytosol] + glyasn [cytosol]. Dipeptide transport via ABC system gly asn, encoded by Limosilactobacillus_frumenti_MAG_01__testmultiplegenomes.RAST.CDS.238.
- ATP [cytosol] + H2O [cytosol] + L glycinylglutamine [extracellular space] => H+ [cytosol] + ADP [cytosol] + Phosphate [cytosol] + L glycinylglutamine [cytosol]. oligopeptide transporting ATPase (EC 3.6.3.23, 3.A.1.5.-), encoded by Limosilactobacillus_frumenti_MAG_01__testmultiplegenomes.RAST.CDS.238.
- Formate [extracellular space] + H+ [extracellular space] => H+ [cytosol] + Formate [cytosol]. formate transport in via proton symport, encoded by unknown gene.
- D-Galactose [extracellular space] + H+ [extracellular space] <=> H+ [cytosol] + D-Galactose [cytosol]. D galactose transport in via proton symport, encoded by Limosilactobacillus_frumenti_MAG_01__testmultiplegenomes.RAST.CDS.1310 or Limosilactobacillus_frumenti_MAG_01__testmultiplegenomes.RAST.CDS.1309.
- Glycerol 3-phosphate [extracellular space] + H+ [extracellular space] <=> H+ [cytosol] + Glycerol 3-phosphate [cytosol]. TRANS RXNBWI 115531ce, encoded by Limosilactobacillus_frumenti_MAG_01__testmultiplegenomes.RAST.CDS.1383 or Limosilactobacillus_frumenti_MAG_01__testmultiplegenomes.RAST.CDS.294.
- Glycine [extracellular space] + H+ [extracellular space] <=> H+ [cytosol] + Glycine [cytosol]. TRANS RXNBWI 115637cemaizeexpGLY (EC 2.A.3.1.-), encoded by Limosilactobacillus_frumenti_MAG_01__testmultiplegenomes.RAST.CDS.1486 or Limosilactobacillus_frumenti_MAG_01__testmultiplegenomes.RAST.CDS.217 or Limosilactobacillus_frumenti_MAG_01__testmultiplegenomes.RAST.CDS.1487.
- ATP [cytosol] + H2O [cytosol] + L-Methionine Sulfoxide [extracellular space] => H+ [cytosol] + ADP [cytosol] + Phosphate [cytosol] + L-Methionine Sulfoxide [cytosol]. L methionine S oxide transport via ABC system, encoded by Limosilactobacillus_frumenti_MAG_01__testmultiplegenomes.RAST.CDS.1128 and Limosilactobacillus_frumenti_MAG_01__testmultiplegenomes.RAST.CDS.1129.
- ATP [cytosol] + H2O [cytosol] + L-methionine-R-sulfoxide [extracellular space] => H+ [cytosol] + ADP [cytosol] + Phosphate [cytosol] + L-methionine-R-sulfoxide [cytosol]. L methionine R oxide transport via ABC system, encoded by Limosilactobacillus_frumenti_MAG_01__testmultiplegenomes.RAST.CDS.1129 and Limosilactobacillus_frumenti_MAG_01__testmultiplegenomes.RAST.CDS.1128.
- H+ [extracellular space] + Manganese [extracellular space] => H+ [cytosol] + Manganese [cytosol]. manganese transport in via proton symport (EC 2.A.55.-.-), encoded by Limosilactobacillus_frumenti_MAG_01__testmultiplegenomes.RAST.CDS.489.
- H+ [extracellular space] + L-Proline [extracellular space] <=> H+ [cytosol] + L-Proline [cytosol]. TRANS RXNBWI 115637cemaizeexpPRO, encoded by unknown gene.
- H+ [extracellular space] + Riboflavin [extracellular space] <=> H+ [cytosol] + Riboflavin [cytosol]. riboflavin transport in via proton symport, encoded by Limosilactobacillus_frumenti_MAG_01__testmultiplegenomes.RAST.CDS.153.
- H+ [extracellular space] + D-Serine [extracellular space] <=> H+ [cytosol] + D-Serine [cytosol]. D serine transport via proton symport (EC 2.A.3.1.-), encoded by Limosilactobacillus_frumenti_MAG_01__testmultiplegenomes.RAST.CDS.1487 or Limosilactobacillus_frumenti_MAG_01__testmultiplegenomes.RAST.CDS.1486 or Limosilactobacillus_frumenti_MAG_01__testmultiplegenomes.RAST.CDS.217.
- H+ [extracellular space] + Sulfate [extracellular space] => H+ [cytosol] + Sulfate [cytosol]. sulfate transport in via proton symport (EC 2.A.53.-.-), encoded by unknown gene.
- H+ [extracellular space] + L-Tryptophan [extracellular space] <=> H+ [cytosol] + L-Tryptophan [cytosol]. TRANS RXNBWI 115637cemaizeexpTRP (EC 2.A.3.1.-), encoded by unknown gene.
- H+ [extracellular space] + D-Xylose [extracellular space] <=> H+ [cytosol] + D-Xylose [cytosol]. D xylose transport in via proton symport, encoded by Limosilactobacillus_frumenti_MAG_01__testmultiplegenomes.RAST.CDS.1310 or Limosilactobacillus_frumenti_MAG_01__testmultiplegenomes.RAST.CDS.1309.
- 1,2-Diacyl-sn-glycerol (dioctadecanoyl, n-C18:0) [extracellular space] => 1,2-Diacyl-sn-glycerol (dioctadecanoyl, n-C18:0) [cytosol]. 1 2 diacylglycerol transport via flipping periplasm to cytoplasm n C18 0, encoded by unknown gene.
- ATP [cytosol] + H2O [cytosol] + Cob(I)alamin [extracellular space] <=> H+ [cytosol] + ADP [cytosol] + Phosphate [cytosol] + Cob(I)alamin [cytosol]. ABC 5 RXNcp (EC 3.6.3.33), encoded by unknown gene.
- H+ [extracellular space] + 2 Chloride [cytosol] => H+ [cytosol] + 2 Chloride [extracellular space]. Chlorideproton antiport, encoded by Limosilactobacillus_frumenti_MAG_01__testmultiplegenomes.RAST.CDS.1337 or Limosilactobacillus_frumenti_MAG_01__testmultiplegenomes.RAST.CDS.983.
- Chloride [cytosol] <=> Chloride [extracellular space]. chloride Cl 1 transport via diffusion extracellular to periplasm, encoded by Limosilactobacillus_frumenti_MAG_01__testmultiplegenomes.RAST.CDS.1245 or Limosilactobacillus_frumenti_MAG_01__testmultiplegenomes.RAST.CDS.1245.
- Co2+ [cytosol] <=> Co2+ [extracellular space]. cobalt Co plus 2 transport via diffusion extracellular to periplasm, encoded by Limosilactobacillus_frumenti_MAG_01__testmultiplegenomes.RAST.CDS.722.
- 2 H+ [cytosol] + 0.5 O2 [cytosol] + Menaquinol 8 [cytosol] => H2O [cytosol] + 2 H+ [extracellular space] + Menaquinone 8 [cytosol]. cytochrome oxidase bd menaquinol 8 2 protons periplasm, encoded by Limosilactobacillus_frumenti_MAG_01__testmultiplegenomes.RAST.CDS.1367 or Limosilactobacillus_frumenti_MAG_01__testmultiplegenomes.RAST.CDS.1366.
- ATP [cytosol] + H2O [cytosol] + 26dap_M [extracellular space] => H+ [cytosol] + ADP [cytosol] + Phosphate [cytosol] + 26dap_M [cytosol]. M diaminopimelic acid ABC transport periplasm (EC 7.4.2.-), encoded by unknown gene.
- Dodecanoate (n-C12:0) [extracellular space] => Dodecanoate (n-C12:0) [cytosol]. Fatty acid dodecanoate transport via facilitated irreversible diffusion extracellular to periplasm, encoded by unknown gene.
- Hydrogen [cytosol] <=> Hydrogen [extracellular space]. hydrogen transport via diffusion extracellular to periplasm, encoded by unknown gene.
- ATP [cytosol] + H2O [cytosol] + Mercury charged 2 [cytosol] => H+ [cytosol] + ADP [cytosol] + Phosphate [cytosol] + Mercury charged 2 [extracellular space]. Mercury Hg plus 2 ABC transporter periplasm, encoded by Limosilactobacillus_frumenti_MAG_01__testmultiplegenomes.RAST.CDS.888 or Limosilactobacillus_frumenti_MAG_01__testmultiplegenomes.RAST.CDS.775.
- 2 H+ [cytosol] + Hydrogen [cytosol] + Ubiquinone-8 [cytosol] => 2 H+ [extracellular space] + Ubiquinol-8 [cytosol]. hydrogenase ubiquinone 8 2 protons periplasm (EC 1.18.99.1), encoded by Limosilactobacillus_frumenti_MAG_01__testmultiplegenomes.RAST.CDS.1366.
- L-Cysteine [extracellular space] + H+ [extracellular space] <=> H+ [cytosol] + L-Cysteine [cytosol]. TRANS RXNBWI 115637cemaizeexpCYS, encoded by unknown gene.
- Biotin [extracellular space] + H+ [extracellular space] <=> H+ [cytosol] + Biotin [cytosol]. Biotin uptake, encoded by unknown gene.
- S-Adenosyl-L-methionine [extracellular space] + H+ [extracellular space] <=> H+ [cytosol] + S-Adenosyl-L-methionine [cytosol]. S adenosylmethionine permease SAM3, encoded by unknown gene.
- 5-Amino-4-oxopentanoate [extracellular space] + H+ [extracellular space] => H+ [cytosol] + 5-Amino-4-oxopentanoate [cytosol]. GABA specific permease, encoded by unknown gene.
- 2.5 H+ [cytosol] + 0.5 O2 [cytosol] + Ubiquinol-8 [cytosol] => H2O [cytosol] + 2.5 H+ [extracellular space] + Ubiquinone-8 [cytosol]. cytochrome oxidase bo3 ubiquinol 8 25 protons, encoded by Limosilactobacillus_frumenti_MAG_01__testmultiplegenomes.RAST.CDS.1366 and Limosilactobacillus_frumenti_MAG_01__testmultiplegenomes.RAST.CDS.1367.
- 2.8 H+ [extracellular space] + Nicotinamide adenine dinucleotide [cytosol] + 2-Demethylmenaquinol 8 [cytosol] => 3.8 H+ [cytosol] + Nicotinamide adenine dinucleotide - reduced [cytosol] + 2-Demethylmenaquinone 8 [cytosol]. NADH dehydrogenase demethylmenaquinone 8 28 protons (EC 1.6.5.3), encoded by unknown gene.
- H+ [extracellular space] + Tetradecanoate (n-C14:0) [extracellular space] => H+ [cytosol] + Tetradecanoate (n-C14:0) [cytosol]. Tetradecanoate transport via proton symport, encoded by unknown gene.
- ATP [cytosol] + H2O [cytosol] + Pb [cytosol] => H+ [cytosol] + ADP [cytosol] + Phosphate [cytosol] + Pb [extracellular space]. Lead Pb plus 2 ABC transporter, encoded by Limosilactobacillus_frumenti_MAG_01__testmultiplegenomes.RAST.CDS.775 or Limosilactobacillus_frumenti_MAG_01__testmultiplegenomes.RAST.CDS.888.
- Methane [extracellular space] <=> Methane [cytosol]. Methane Transport, encoded by unknown gene.
- Methanol [extracellular space] <=> Methanol [cytosol]. Methanol diffusion, encoded by unknown gene.
- 4-Hydroxybenzoate [extracellular space] + H+ [extracellular space] => H+ [cytosol] + 4-Hydroxybenzoate [cytosol]. 4 Hydroxybenzoate transport via proton symport, encoded by unknown gene.
- quint [extracellular space] + H+ [extracellular space] => H+ [cytosol] + quint [cytosol]. Quinate transport via proton symport, encoded by unknown gene.
- Pyridoxal [extracellular space] <=> Pyridoxal [cytosol]. Pyridoxal transport, encoded by unknown gene.
- ATP [cytosol] + H2O [cytosol] + glycys [extracellular space] => H+ [cytosol] + ADP [cytosol] + Phosphate [cytosol] + glycys [cytosol]. Gly Cys ABC transporters (EC 3.A.1.5.-), encoded by Limosilactobacillus_frumenti_MAG_01__testmultiplegenomes.RAST.CDS.238.
- ATP [cytosol] + H2O [cytosol] + Glycylleucine [extracellular space] => H+ [cytosol] + ADP [cytosol] + Phosphate [cytosol] + Glycylleucine [cytosol]. Gly Leu ABC transporters (EC 3.A.1.5.-), encoded by Limosilactobacillus_frumenti_MAG_01__testmultiplegenomes.RAST.CDS.238.
- ATP [cytosol] + H2O [cytosol] + Glycylphenylalanine [extracellular space] => H+ [cytosol] + ADP [cytosol] + Phosphate [cytosol] + Glycylphenylalanine [cytosol]. Gly Phe ABC transporters (EC 3.A.1.5.-), encoded by Limosilactobacillus_frumenti_MAG_01__testmultiplegenomes.RAST.CDS.238.
- ATP [cytosol] + H2O [cytosol] + glytyr [extracellular space] => H+ [cytosol] + ADP [cytosol] + Phosphate [cytosol] + glytyr [cytosol]. Gly Try ABC transporters (EC 3.A.1.5.-), encoded by Limosilactobacillus_frumenti_MAG_01__testmultiplegenomes.RAST.CDS.238.
- S-Ribosyl-L-homocysteine [cytosol] => S-Ribosyl-L-homocysteine [extracellular space]. S Adenosyl L homocysteine transporter, encoded by unknown gene.
- ATP [cytosol] + H2O [cytosol] + Spermidine [extracellular space] => H+ [cytosol] + ADP [cytosol] + Phosphate [cytosol] + Spermidine [cytosol]. spermidine transport via ABC system (EC 3.6.3.31), encoded by Limosilactobacillus_frumenti_MAG_01__testmultiplegenomes.RAST.CDS.1544 or Limosilactobacillus_frumenti_MAG_01__testmultiplegenomes.RAST.CDS.1543 or Limosilactobacillus_frumenti_MAG_01__testmultiplegenomes.RAST.CDS.1546 or Limosilactobacillus_frumenti_MAG_01__testmultiplegenomes.RAST.CDS.1545.
- H+ [extracellular space] + Spermidine [cytosol] <=> H+ [cytosol] + Spermidine [extracellular space]. spermidine transport in via proton antiport, encoded by unknown gene.
- H+ [cytosol] + L-Glutamate [cytosol] => L-Glutamate [extracellular space] + H+ [extracellular space]. TRANS RXNBWI 115637cemaizeexpGLT, encoded by Limosilactobacillus_frumenti_MAG_01__testmultiplegenomes.RAST.CDS.587.
- L-Glutamate [extracellular space] + Sodium [extracellular space] <=> L-Glutamate [cytosol] + Sodium [cytosol]. Na plus glutamate symport, encoded by Limosilactobacillus_frumenti_MAG_01__testmultiplegenomes.RAST.CDS.587.
- H+ [extracellular space] + L-Lysine [cytosol] => H+ [cytosol] + L-Lysine [extracellular space]. L lysine transport out via proton antiport reversible, encoded by unknown gene.
- H+ [extracellular space] + L-Lysine [extracellular space] <=> H+ [cytosol] + L-Lysine [cytosol]. TRANS RXN 58cp, encoded by Limosilactobacillus_frumenti_MAG_01__testmultiplegenomes.RAST.CDS.1045 or Limosilactobacillus_frumenti_MAG_01__testmultiplegenomes.RAST.CDS.1272.
- ATP [cytosol] + H2O [cytosol] + Copper [cytosol] => H+ [cytosol] + ADP [cytosol] + Phosphate [cytosol] + Copper [extracellular space]. Copper transporting ATPase (EC 3.6.3.-, 3.6.3.4, 3.A.3.-.-), encoded by Limosilactobacillus_frumenti_MAG_01__testmultiplegenomes.RAST.CDS.775 or Limosilactobacillus_frumenti_MAG_01__testmultiplegenomes.RAST.CDS.888.
- ATP [cytosol] + H2O [cytosol] + Copper [extracellular space] => H+ [cytosol] + ADP [cytosol] + Phosphate [cytosol] + Copper [cytosol]. Copper transport via ABC system, encoded by Limosilactobacillus_frumenti_MAG_01__testmultiplegenomes.RAST.CDS.775 or Limosilactobacillus_frumenti_MAG_01__testmultiplegenomes.RAST.CDS.888.
- Magnesium [cytosol] <=> Magnesium [extracellular space]. TRANS RXN 141ce (EC 1.A.35.-.-), encoded by Limosilactobacillus_frumenti_MAG_01__testmultiplegenomes.RAST.CDS.722.
- ATP [cytosol] + H2O [cytosol] + Magnesium [extracellular space] => H+ [cytosol] + ADP [cytosol] + Phosphate [cytosol] + Magnesium [cytosol]. Mg2 plus importing ATPase (EC 3.6.3.2, 7.2.2.m), encoded by unknown gene.
- Ubiquinol-8 [cytosol] + 2 cytcox [cytosol] => 2 H+ [extracellular space] + Ubiquinone-8 [cytosol] + 2 cytcr [cytosol]. cytochrome c reductase ubiquinol 2 protons, encoded by unknown gene.
- 6 H+ [cytosol] + 0.5 O2 [cytosol] + cytcr [cytosol] => H2O [cytosol] + 4 H+ [extracellular space] + cytcox [cytosol]. cytochrome c oxidase 2 protons translocated, encoded by unknown gene.